CMP phosphorylation in Bacteroides caecimuris
Subsystem of I48 (AGStecher/OMM12-Resource), a genome-scale metabolic model of Bacteroides caecimuris. It holds 14 reactions and 2 genes.

1. ATP:2'-deoxy-5-hydroxymethylcytidine-5'-diphosphate phosphotransferase, EC 2.7.4.6
   ATP + 2'-Deoxy-5-hydroxymethylcytidine-5'-diphosphate ⇌ ADP + 2'-Deoxy-5-hydroxymethylcytidine-5'-triphosphate  (cytosol)
   KEGG R00139; MetaNetX MNXR106405

2. ATP:UDP phosphotransferase, EC 2.7.4.6
   ATP + UDP ⇌ ADP + UTP  (cytosol)
   KEGG R00156; MetaNetX MNXR101935

3. ATP:GDP phosphotransferase, EC 2.7.4.6
   ATP + GDP ⇌ ADP + GTP  (cytosol)
   KEGG R00330; MetaNetX MNXR96119

4. ATP:nucleoside-diphosphate phosphotransferase, EC 2.7.4.6
   ATP + NDP ⇌ ADP + NTP  (cytosol)
   KEGG R00331; MetaNetX MNXR106478

5. ATP:CMP phosphotransferase, EC 2.7.4.14, 2.7.4.25
   H+ + ATP + CMP → ADP + CDP  (cytosol)
   Genes: QQR16506_1 or QQR16652_1
   KEGG R00512; MetaNetX MNXR97047

6. ATP:CDP phosphotransferase, EC 2.7.4.6
   ATP + CDP ⇌ ADP + CTP  (cytosol)
   KEGG R00570; MetaNetX MNXR101936

7. ATP:IDP phosphotransferase, EC 2.7.4.6
   ATP + IDP ⇌ ADP + ITP  (cytosol)
   KEGG R00722; MetaNetX MNXR101941

8. ATP:dADP phosphotransferase, EC 2.7.4.6
   ATP + dADP ⇌ ADP + dATP  (cytosol)
   KEGG R01137; MetaNetX MNXR101940

9. ATP:dCMP phosphotransferase, EC 2.7.4.14, 2.7.4.25
   H+ + ATP + dCMP ⇌ ADP + dCDP  (cytosol)
   Genes: QQR16506_1 or QQR16652_1
   KEGG R01665; MetaNetX MNXR97053

10. ATP:dCDP phosphotransferase, EC 2.7.4.6
   ATP + dCDP ⇌ ADP + dCTP  (cytosol)
   KEGG R02326; MetaNetX MNXR101939

11. ATP:dGDP phosphotransferase, EC 2.7.4.6
   ATP + dGDP ⇌ ADP + dGTP  (cytosol)
   KEGG R01857; MetaNetX MNXR96118

12. ATP:dTDP phosphotransferase, EC 2.7.4.6
   ATP + dTDP ⇌ ADP + TTP  (cytosol)
   KEGG R02093; MetaNetX MNXR101937

13. ATP:dUDP phosphotransferase, EC 2.7.4.6
   ATP + dUDP ⇌ ADP + dUTP  (cytosol)
   KEGG R02331; MetaNetX MNXR101938

14. ATP:dIDP phosphotransferase, EC 2.7.4.6
   ATP + dIDP ⇌ ADP + dITP  (cytosol)
   KEGG R03530; MetaNetX MNXR101934

Genes: QQR16506_1, QQR16652_1